A KEGG organism pathway
Organism: Pseudomonas sp. Stari2 (Prokaryotes > Bacteria > other Gammaproteobacteria > Pseudomonas)
Derived from the reference map by orthology, which does not show that the pathway is active here.
Only part of this genome's gene assignments is listed here.

[Reaction sequence 1]
1) L-Aspartate => Iminoaspartate. L-Aspartate + Oxygen <=> Iminoaspartate + Hydrogen peroxide (R00481, EC 1.4.3.16). Catalysed by L-aspartate oxidase: nadB (NH234_08100).
2) Iminoaspartate => Quinolinate. Quinolinate + 2 H2O + Orthophosphate <=> Iminoaspartate + Glycerone phosphate (R04292, EC 2.5.1.72). Catalysed by quinolinate synthase: nadA (NH234_23220).
3) Quinolinate => Nicotinate D-ribonucleotide. Nicotinate D-ribonucleotide + Diphosphate + CO2 <=> Quinolinate + 5-Phospho-alpha-D-ribose 1-diphosphate (R03348, EC 2.4.2.19). Catalysed by nicotinate-nucleotide pyrophosphorylase (carboxylating): nadC (NH234_04945).
4) Nicotinate D-ribonucleotide <=> Deamino-NAD+. ATP + Nicotinate D-ribonucleotide <=> Diphosphate + Deamino-NAD+ (R03005, EC 2.7.7.18). Catalysed by nicotinate-nucleotide adenylyltransferase: nadD (NH234_26225).
5) Deamino-NAD+ => NAD+. ATP + Deamino-NAD+ + Ammonia <=> AMP + Diphosphate + NAD+ (R00189, EC 6.3.1.5). Catalysed by NAD+ synthase: nadE (NH234_03655).

[Further reactions]
- Succinate semialdehyde => Succinate. Succinate semialdehyde + NAD+ + H2O <=> Succinate + NADH + H+ (R00713, EC 1.2.1.16, 1.2.1.24). Catalysed by succinate-semialdehyde dehydrogenase / glutarate-semialdehyde dehydrogenase: gabD (NH234_01900), NH234_15015, NH234_17785; succinate-semialdehyde dehydrogenase: NH234_17720.
- Succinate semialdehyde => Succinate. Succinate semialdehyde + NADP+ + H2O <=> Succinate + NADPH + H+ (R00714, EC 1.2.1.16, 1.2.1.79). Catalysed by succinate-semialdehyde dehydrogenase / glutarate-semialdehyde dehydrogenase: gabD, NH234_15015, NH234_17785; succinate-semialdehyde dehydrogenase: NH234_17720.
- Nicotinate D-ribonucleotide <=> Nicotinate. Nicotinate D-ribonucleotide + Diphosphate + ADP + Orthophosphate <=> Nicotinate + 5-Phospho-alpha-D-ribose 1-diphosphate + ATP + H2O + H+ (R01724, EC 6.3.4.21). Catalysed by nicotinate phosphoribosyltransferase: pncB (NH234_03660).
- Nicotinate D-ribonucleotide => Nicotinate D-ribonucleoside. Nicotinate D-ribonucleotide + H2O <=> Nicotinate D-ribonucleoside + Orthophosphate (R03346, EC 3.1.3.5). Catalysed by 5'-nucleotidase: NH234_21255; 5'/3'-nucleotidase: surE (NH234_06660).
- Deamino-NAD+ => Nicotinate D-ribonucleotide. Deamino-NAD+ + H2O <=> AMP + Nicotinate D-ribonucleotide (R03004, EC 3.6.1.22, 3.6.1.9). Catalysed by NAD+ diphosphatase: nudC (NH234_14600); nucleoside triphosphate diphosphatase: mazG (NH234_22330).
- Nicotinamide => Nicotinate. Nicotinamide + H2O <=> Nicotinate + Ammonia (R01268, EC 3.5.1.19). Catalysed by nicotinamidase/pyrazinamidase: pncA (NH234_14560).
- NAD+ => Nicotinamide D-ribonucleotide. NAD+ + H2O <=> AMP + Nicotinamide D-ribonucleotide (R00103, EC 3.6.1.22, 3.6.1.9). Catalysed by NAD+ diphosphatase: nudC; nucleoside triphosphate diphosphatase: mazG.
- Nicotinamide D-ribonucleotide <=> NAD+. ATP + Nicotinamide D-ribonucleotide <=> Diphosphate + NAD+ (R00137, EC 2.7.7.18). Catalysed by nicotinate-nucleotide adenylyltransferase: nadD.
- NAD+ <=> NADP+. NADPH + NAD+ <=> NADP+ + NADH (R00112, EC 1.6.1.1). Catalysed by NAD(P) transhydrogenase: sthA (NH234_20430).
- Nicotinamide D-ribonucleotide => Nicotinamide-beta-riboside. Nicotinamide D-ribonucleotide + H2O <=> Nicotinamide-beta-riboside + Orthophosphate (R02323, EC 3.1.3.5). Catalysed by 5'-nucleotidase: NH234_21255; 5'/3'-nucleotidase: surE.

Name of this pathway: Nicotinate and nicotinamide metabolism - Pseudomonas sp. Stari2
KEGG pathway psdt00760
Class: Metabolism > Metabolism of cofactors and vitamins

[Modules complete in this genome]
- NAD biosynthesis, aspartate => quinolinate => NAD (M00115)
